A KEGG organism pathway
Organism: Marinobacter sp. MMG032 (Prokaryotes > Bacteria > other Gammaproteobacteria > Marinobacter)
Projected from a reference pathway through KEGG orthologs, so not all of it need apply to this organism.
Only part of this genome's gene assignments is listed here. (part 4 of 5)

Further reactions
  Uroporphyrinogen III <=> Precorrin 2. 2 S-Adenosyl-L-methionine + Uroporphyrinogen III <=> 2 S-Adenosyl-L-homocysteine + Precorrin 2 (R03194, EC 2.1.1.107). Catalysed by uroporphyrin-III C-methyltransferase: cobA (ABNF92_00440).
  5-Aminopentanoate <=> 5-Oxopentanoate. 5-Aminopentanoate + 2-Oxoglutarate <=> 5-Oxopentanoate + L-Glutamate (R02274, EC 2.6.1.48). Catalysed by 4-aminobutyrate aminotransferase / (S)-3-amino-2-methylpropionate transaminase / 5-aminovalerate transaminase: gabT.
  1,4-Dihydroxy-2-naphthoyl-CoA <=> 1,4-Dihydroxy-2-naphthoate. 1,4-Dihydroxy-2-naphthoyl-CoA + H2O <=> 1,4-Dihydroxy-2-naphthoate + CoA (R07262, EC 3.1.2.28). Catalysed by 1,4-dihydroxy-2-naphthoyl-CoA hydrolase: ABNF92_09260.
  2-Phosphoglycolate <=> Glycolate. 2-Phosphoglycolate + H2O <=> Glycolate + Orthophosphate (R01334, EC 3.1.3.18). Catalysed by phosphoglycolate phosphatase: ABNF92_12700.
  Glycolate + Oxygen <=> Glyoxylate + Hydrogen peroxide (R00475, EC 1.1.3.15). Catalysed by glycolate dehydrogenase FAD-binding subunit: glcE (ABNF92_13920); glycolate dehydrogenase iron-sulfur subunit: glcF (ABNF92_13925).
  Glycine <=> Ammonia. Glycine + Tetrahydrofolate + NAD+ <=> 5,10-Methylenetetrahydrofolate + Ammonia + CO2 + NADH + H+ (R01221, EC 1.4.1.27). Catalysed by glycine cleavage system H protein: gcvH (ABNF92_06980).
  GTP <=> 2,5-Diamino-6-(5-phospho-D-ribosylamino)pyrimidin-4(3H)-one. GTP + 4 H2O <=> Formate + 2,5-Diamino-6-(5-phospho-D-ribosylamino)pyrimidin-4(3H)-one + 2 Orthophosphate (R00425, EC 3.5.4.25). Catalysed by GTP cyclohydrolase II: ribA (ABNF92_06390); 3,4-dihydroxy 2-butanone 4-phosphate synthase / GTP cyclohydrolase II: ribBA (ABNF92_06820).
  D-Ribulose 5-phosphate <=> L-3,4-Dihydroxybutan-2-one 4-phosphate. D-Ribulose 5-phosphate <=> L-3,4-Dihydroxybutan-2-one 4-phosphate + Formate (R07281, EC 4.1.99.12). Catalysed by 3,4-dihydroxy 2-butanone 4-phosphate synthase / GTP cyclohydrolase II: ribBA.
  5-Amino-6-(1-D-ribitylamino)uracil + L-3,4-Dihydroxybutan-2-one 4-phosphate <=> 6,7-Dimethyl-8-(D-ribityl)lumazine. 5-Amino-6-(1-D-ribitylamino)uracil + L-3,4-Dihydroxybutan-2-one 4-phosphate <=> 6,7-Dimethyl-8-(D-ribityl)lumazine + 2 H2O + Orthophosphate (R04457, EC 2.5.1.78). Catalysed by 6,7-dimethyl-8-ribityllumazine synthase: ribE (ABNF92_06815).
  Adenylyl-[sulfur-carrier protein] <=> Thiocarboxy-[sulfur-carrier protein]. [Enzyme]-S-sulfanylcysteine + Adenylyl-[sulfur-carrier protein] + Reduced acceptor <=> AMP + Thiocarboxy-[sulfur-carrier protein] + [Enzyme]-cysteine + Acceptor (R07461, EC 2.8.1.4). Catalysed by tRNA uracil 4-sulfurtransferase: thiI (ABNF92_12105).
  Demethylmenaquinol <=> Menaquinol. Demethylmenaquinol + S-Adenosyl-L-methionine <=> Menaquinol + S-Adenosyl-L-homocysteine (R09736, EC 2.1.1.163). Catalysed by demethylmenaquinone methyltransferase / 2-methoxy-6-polyprenyl-1,4-benzoquinol methylase: ubiE.
  L-Homoserine <=> O-Succinyl-L-homoserine. Succinyl-CoA + L-Homoserine <=> CoA + O-Succinyl-L-homoserine (R01777, EC 2.3.1.46). Catalysed by homoserine O-acetyltransferase/O-succinyltransferase: ABNF92_08275.
  L-Homocysteine <=> L-Methionine. 5-Methyltetrahydrofolate + L-Homocysteine <=> Tetrahydrofolate + L-Methionine (R00946, EC 2.1.1.13). Catalysed by 5-methyltetrahydrofolate--homocysteine methyltransferase: metH (ABNF92_00550).
  Coproporphyrin III <=> Fe-coproporphyrin III. Fe-coproporphyrin III + 2 H+ <=> Coproporphyrin III + Fe2+ (R11329, EC 4.99.1.9). Catalysed by protoporphyrin/coproporphyrin ferrochelatase: hemH.
  [Dihydrolipoyllysine-residue (2-methylpropanoyl)transferase] S-(3-methylbutanoyl)dihydrolipoyllysine <=> 3-Methylbutanoyl-CoA + Enzyme N6-(dihydrolipoyl)lysine. 3-Methylbutanoyl-CoA + Enzyme N6-(dihydrolipoyl)lysine <=> CoA + [Dihydrolipoyllysine-residue (2-methylpropanoyl)transferase] S-(3-methylbutanoyl)dihydrolipoyllysine (R04097, EC 2.3.1.168). Catalysed by 2-oxoisovalerate dehydrogenase E2 component (dihydrolipoyl transacylase): ABNF92_01210.
  3-Methylbutanoyl-CoA <=> 3-Methylcrotonyl-CoA. 3-Methylbutanoyl-CoA + FAD <=> 3-Methylcrotonyl-CoA + FADH2 (R04095, EC 1.3.8.7). Catalysed by acyl-CoA dehydrogenase: ABNF92_09800.
  D-Mannose 1-phosphate <=> GDP-mannose. GTP + D-Mannose 1-phosphate <=> Diphosphate + GDP-mannose (R00885, EC 2.7.7.13). Catalysed by mannose-1-phosphate guanylyltransferase: ABNF92_07045.
  Oxaloacetate <=> L-Aspartate. L-Aspartate + 2-Oxoglutarate <=> Oxaloacetate + L-Glutamate (R00355, EC 2.6.1.1). Catalysed by aspartate aminotransferase: ABNF92_02520.
  N-Acetyl-L-citrulline <=> L-Citrulline. N-Acetyl-L-citrulline + H2O <=> Acetate + L-Citrulline (R09107, EC 3.5.1.16). Catalysed by acetylornithine deacetylase: argE.
  Anthraniloyl-CoA <=> 2-Methylquinolin-4-ol. Anthraniloyl-CoA + 2 Malonyl-CoA <=> 2-Methylquinolin-4-ol + 3 CO2 + 3 CoA (R12049, EC 2.3.1.-). Catalysed by acyl carrier protein: acpP (ABNF92_18230).
  Indoleglycerol phosphate <=> Indole. Indoleglycerol phosphate <=> Indole + D-Glyceraldehyde 3-phosphate (R02340, EC 4.2.1.20). Catalysed by tryptophan synthase alpha chain: trpA.
  Pantetheine 4'-phosphate <=> Dephospho-CoA. ATP + Pantetheine 4'-phosphate <=> Diphosphate + Dephospho-CoA (R03035, EC 2.7.7.3). Catalysed by pantetheine-phosphate adenylyltransferase: coaD (ABNF92_12450).
  Nitrous oxide <=> Nitrogen. Nitrogen + 2 Ferricytochrome c + H2O <=> Nitrous oxide + 2 Ferrocytochrome c + 2 H+ (R02804, EC 1.7.2.4). Catalysed by nitrous-oxide reductase: nosZ (ABNF92_14445).
  Acetyl phosphate <=> Acetyl-CoA. Acetyl-CoA + Orthophosphate <=> CoA + Acetyl phosphate (R00230, EC 2.3.1.8). Catalysed by phosphate acetyltransferase: pta (ABNF92_01905).
  Acetate <=> Acetyl-CoA. ATP + Acetate + CoA <=> AMP + Diphosphate + Acetyl-CoA (R00235, EC 6.2.1.1). Catalysed by acetyl-CoA synthetase: ABNF92_05025, acs (ABNF92_05525).
  5,10-Methylenetetrahydrofolate <=> 5-Methyltetrahydrofolate. 5-Methyltetrahydrofolate + NAD+ <=> 5,10-Methylenetetrahydrofolate + NADH + H+ (R07168, EC 1.5.1.54). Catalysed by methylenetetrahydrofolate reductase (NADH): metF (ABNF92_14680).
  Thiamin monophosphate <=> Thiamine. Thiamin monophosphate + H2O <=> Thiamine + Orthophosphate (R02135, EC 3.1.3.100). Catalysed by ribosome biogenesis GTPase / thiamine phosphate phosphatase: rsgA (ABNF92_16660).
  UDP-N-acetyl-alpha-D-glucosamine <=> UDP-2-acetamido-2,6-dideoxy-beta-L-arabino-hexos-4-ulose. UDP-N-acetyl-alpha-D-glucosamine <=> UDP-2-acetamido-2,6-dideoxy-beta-L-arabino-hexos-4-ulose + H2O (R09697, EC 4.2.1.115). Catalysed by UDP-N-acetylglucosamine 4,6-dehydratase: pseB (ABNF92_17335).
  UDP-N-acetyl-alpha-D-glucosamine <=> UDP-2-acetamido-4-dehydro-2,6-dideoxyglucose. UDP-N-acetyl-alpha-D-glucosamine <=> UDP-2-acetamido-4-dehydro-2,6-dideoxyglucose + H2O (R10266, EC 4.2.1.135). Catalysed by UDP-N-acetylglucosamine 4,6-dehydratase: ABNF92_17330.
  2-trans,6-trans-Farnesal <=> Farnesoic acid. 2-trans,6-trans-Farnesal + NAD+ + H2O <=> Farnesoic acid + NADH + H+ (R08146, EC 1.2.1.3). Catalysed by aldehyde dehydrogenase (NAD+): ABNF92_09705.
  N-Carbamoyl-L-aspartate <=> (S)-Dihydroorotate. (S)-Dihydroorotate + H2O <=> N-Carbamoyl-L-aspartate (R01993, EC 3.5.2.3). Catalysed by dihydroorotase: pyrC (ABNF92_03360).
  Orotate + 5-Phospho-alpha-D-ribose 1-diphosphate <=> Orotidine 5'-phosphate. Orotidine 5'-phosphate + Diphosphate <=> Orotate + 5-Phospho-alpha-D-ribose 1-diphosphate (R01870, EC 2.4.2.10). Catalysed by orotate phosphoribosyltransferase: pyrE (ABNF92_08205).
  Orotidine 5'-phosphate <=> UMP. Orotidine 5'-phosphate <=> UMP + CO2 (R00965, EC 4.1.1.23). Catalysed by orotidine-5'-phosphate decarboxylase: pyrF (ABNF92_02530).
  L-Threonine <=> 2-Oxobutanoate. L-Threonine <=> 2-Oxobutanoate + Ammonia (R00996, EC 4.3.1.19). Catalysed by threonine dehydratase: ilvA (ABNF92_13095).
  D-glycero-beta-D-manno-Heptose 1,7-bisphosphate <=> D-glycero-beta-D-manno-Heptose 1-phosphate. D-glycero-beta-D-manno-Heptose 1,7-bisphosphate + H2O <=> D-glycero-beta-D-manno-Heptose 1-phosphate + Orthophosphate (R05647, EC 3.1.3.82). Catalysed by D-glycero-D-manno-heptose 1,7-bisphosphate phosphatase: gmhB (ABNF92_10700).
  L-Tyrosine <=> 3-(4-Hydroxyphenyl)pyruvate. L-Tyrosine + 2-Oxoglutarate <=> 3-(4-Hydroxyphenyl)pyruvate + L-Glutamate (R00734, EC 2.6.1.1, 2.6.1.9). Catalysed by aspartate aminotransferase: ABNF92_02520; histidinol-phosphate aminotransferase: hisC.
  L-Aspartate <=> beta-Alanine. L-Aspartate <=> beta-Alanine + CO2 (R00489, EC 4.1.1.15). Catalysed by glutamate decarboxylase: panP.
  O-Phospho-L-homoserine <=> L-Threonine. O-Phospho-L-homoserine + H2O <=> L-Threonine + Orthophosphate (R01466, EC 4.2.3.1). Catalysed by threonine synthase: thrC (ABNF92_05750).
  Dephospho-CoA <=> CoA. ATP + Dephospho-CoA <=> ADP + CoA (R00130, EC 2.7.1.24). Catalysed by dephospho-CoA kinase: coaE (ABNF92_17130).
  Cyclohexane-1-carbonyl-CoA <=> Cyclohex-1-ene-1-carbonyl-CoA. Cyclohexane-1-carbonyl-CoA + Acceptor <=> Cyclohex-1-ene-1-carbonyl-CoA + Reduced acceptor (R05619, EC 1.3.-.-). Catalysed by cyclohexanecarboxyl-CoA dehydrogenase: aliB (ABNF92_08800).
  Acetoacetate <=> (R)-3-Hydroxybutanoate. (R)-3-Hydroxybutanoate + NAD+ <=> Acetoacetate + NADH + H+ (R01361, EC 1.1.1.30). Catalysed by 3-hydroxybutyrate dehydrogenase: ABNF92_01235.
  GTP <=> (8S)-3',8-Cyclo-7,8-dihydroguanosine 5'-triphosphate. GTP + S-Adenosyl-L-methionine + Reduced acceptor <=> (8S)-3',8-Cyclo-7,8-dihydroguanosine 5'-triphosphate + 5'-Deoxyadenosine + L-Methionine + Acceptor (R09394, EC 4.1.99.22). Catalysed by GTP 3',8-cyclase: moaA (ABNF92_14470).
  (8S)-3',8-Cyclo-7,8-dihydroguanosine 5'-triphosphate <=> Precursor Z. (8S)-3',8-Cyclo-7,8-dihydroguanosine 5'-triphosphate + H2O <=> Precursor Z + Diphosphate (R11372, EC 4.6.1.17). Catalysed by cyclic pyranopterin monophosphate synthase: moaC (ABNF92_06395).
  Molybdopterin <=> Adenylated molybdopterin. ATP + Molybdopterin <=> Diphosphate + Adenylated molybdopterin (R09726, EC 2.7.7.75). Catalysed by molybdopterin adenylyltransferase: moaB (ABNF92_08525).
  L-Serine <=> Pyruvate. L-Serine <=> Pyruvate + Ammonia (R00220, EC 4.3.1.19). Catalysed by threonine dehydratase: ilvA.
  8-Amino-7-(carboxyamino)nonanoate <=> Dethiobiotin. 8-Amino-7-(carboxyamino)nonanoate + ATP <=> Dethiobiotin + ADP + Orthophosphate (R12934, EC 6.3.3.3). Catalysed by dethiobiotin synthetase: bioD.
  N4-Acetylaminobutanal <=> 4-Acetamidobutanoate. N4-Acetylaminobutanal + NAD+ + H2O <=> 4-Acetamidobutanoate + NADH + H+ (R05050, EC 1.2.1.3). Catalysed by aldehyde dehydrogenase (NAD+): ABNF92_09705.
  sn-Glycerol 3-phosphate <=> 1-Acyl-sn-glycerol 3-phosphate. sn-Glycerol 3-phosphate + Acyl-CoA <=> 1-Acyl-sn-glycerol 3-phosphate + CoA (R00851, EC 2.3.1.15). Catalysed by glycerol-3-phosphate O-acyltransferase: plsB (ABNF92_05570).
  2,5-Dioxopentanoate <=> 2-Oxoglutarate. 2,5-Dioxopentanoate + NADP+ + H2O <=> 2-Oxoglutarate + NADPH + H+ (R00264, EC 1.2.1.3). Catalysed by aldehyde dehydrogenase (NAD+): ABNF92_09705.
  (S)-1-Pyrroline-5-carboxylate <=> L-Proline. L-Proline + NAD+ <=> (S)-1-Pyrroline-5-carboxylate + NADH + H+ (R01248, EC 1.5.1.2). Catalysed by pyrroline-5-carboxylate reductase: proC.
  4-Amino-5-hydroxymethyl-2-methylpyrimidine diphosphate + 4-Methyl-5-(2-phosphooxyethyl)thiazole <=> Thiamin monophosphate. 4-Amino-5-hydroxymethyl-2-methylpyrimidine diphosphate + 4-Methyl-5-(2-phosphooxyethyl)thiazole <=> Diphosphate + Thiamin monophosphate (R03223, EC 2.5.1.3). Catalysed by thiamine-phosphate pyrophosphorylase: thiE.
  D-glycero-alpha-D-manno-Heptose 1,7-bisphosphate <=> D-glycero-alpha-D-manno-Heptose 1-phosphate. D-glycero-alpha-D-manno-Heptose 1,7-bisphosphate + H2O <=> D-glycero-alpha-D-manno-Heptose 1-phosphate + Orthophosphate (R09771, EC 3.1.3.83). Catalysed by D-glycero-D-manno-heptose 1,7-bisphosphate phosphatase: gmhB.
  Chorismate <=> Prephenate (R01715, EC 5.4.99.5). Catalysed by chorismate mutase / prephenate dehydratase: pheA (ABNF92_02570).
  Prephenate <=> Phenylpyruvate. Prephenate <=> Phenylpyruvate + H2O + CO2 (R01373, EC 4.2.1.51). Catalysed by chorismate mutase / prephenate dehydratase: pheA.
  Phenylpyruvate <=> L-Phenylalanine. L-Phenylalanine + 2-Oxoglutarate <=> Phenylpyruvate + L-Glutamate (R00694, EC 2.6.1.1, 2.6.1.9). Catalysed by aspartate aminotransferase: ABNF92_02520; histidinol-phosphate aminotransferase: hisC.
  L-Arogenate <=> L-Phenylalanine. L-Arogenate <=> L-Phenylalanine + H2O + CO2 (R00691, EC 4.2.1.51). Catalysed by chorismate mutase / prephenate dehydratase: pheA.
  Starch <=> D-Glucose 1-phosphate. Starch + Orthophosphate <=> Amylose + D-Glucose 1-phosphate (R02111, EC 2.4.1.1). Catalysed by glycogen phosphorylase: glgP (ABNF92_00915), glgP (ABNF92_00950); 4-alpha-glucanotransferase: malQ (ABNF92_00940); pullulanase: pulA (ABNF92_18410).
  Hexadecanoic acid <=> Palmitoyl-CoA. ATP + Hexadecanoic acid + CoA <=> AMP + Palmitoyl-CoA + Diphosphate (R01280, EC 6.2.1.3). Catalysed by long-chain-fatty-acid---CoA ligase: ABNF92_02130.
  2-Oxoadipate <=> Glutaryl-CoA. 2-Oxoadipate + CoA + NAD+ <=> Glutaryl-CoA + CO2 + NADH + H+ (R01933, EC 1.2.1.-). Catalysed by 2-oxoglutarate dehydrogenase E2 component (dihydrolipoamide succinyltransferase): odhB (ABNF92_01780).
  Malonyl-[acyl-carrier protein] + Hexadecanoyl-[acp] <=> 3-Oxostearoyl-[acp]. Hexadecanoyl-[acp] + Malonyl-[acyl-carrier protein] <=> 3-Oxostearoyl-[acp] + Acyl-carrier protein + CO2 (R07762, EC 2.3.1.179, 2.3.1.41). Catalysed by 3-oxoacyl-[acyl-carrier-protein] synthase I: fabB; 3-oxoacyl-[acyl-carrier-protein] synthase II: fabF.
  (3R)-3-Hydroxyoctadecanoyl-[acyl-carrier protein] <=> (2E)-Octadecenoyl-[acp]. (3R)-3-Hydroxyoctadecanoyl-[acyl-carrier protein] <=> (2E)-Octadecenoyl-[acp] + H2O (R07764, EC 2.3.1.-, 4.2.1.-). Catalysed by 3-hydroxyacyl-[acyl-carrier-protein] dehydratase: fabZ.
  CoA <=> Acyl-carrier protein. CoA + Apo-[acyl-carrier protein] <=> Adenosine 3',5'-bisphosphate + Acyl-carrier protein (R01625, EC 2.7.8.-). Catalysed by 4'-phosphopantetheinyl transferase: ABNF92_10105.
  Pantetheine 4'-phosphate <=> Dephospho-CoA. Dephospho-CoA + H2O <=> Pantetheine 4'-phosphate + AMP (R03036, EC 3.6.1.9). Catalysed by nucleoside triphosphate diphosphatase: mazG (ABNF92_05615).
  Acetoacetyl-CoA <=> Acetoacetate. ATP + Acetoacetate + CoA <=> AMP + Diphosphate + Acetoacetyl-CoA (R01357, EC 6.2.1.16). Catalysed by acetoacetyl-CoA synthetase: ABNF92_10405.
  Acetoacetyl-CoA <=> (S)-3-Hydroxybutanoyl-CoA. (S)-3-Hydroxybutanoyl-CoA + NADP+ <=> Acetoacetyl-CoA + NADPH + H+ (R01976, EC 1.1.1.157). Catalysed by 3-hydroxybutyryl-CoA dehydrogenase: paaH.
  (S)-3-Hydroxybutanoyl-CoA <=> (R)-3-Hydroxybutanoyl-CoA (R03276, EC 5.1.2.3). Catalysed by 3-hydroxyacyl-CoA dehydrogenase / enoyl-CoA hydratase / 3-hydroxybutyryl-CoA epimerase: ABNF92_03275; 3-hydroxyacyl-CoA dehydrogenase / enoyl-CoA hydratase / 3-hydroxybutyryl-CoA epimerase / enoyl-CoA isomerase: fadB.
  Poly-beta-hydroxybutyrate <=> (R)-3-((R)-3-Hydroxybutanoyloxy)butanoate. Poly-beta-hydroxybutyrate + H2O <=> Poly[(R)-3-hydroxybutanoate]x + (R)-3-((R)-3-Hydroxybutanoyloxy)butanoate (R05118, EC 3.1.1.75). Catalysed by poly(3-hydroxybutyrate) depolymerase: phaZ (ABNF92_15165).
  3-Oxopropanoate <=> beta-Alanine. beta-Alanine + 2-Oxoglutarate <=> 3-Oxopropanoate + L-Glutamate (R00908, EC 2.6.1.19). Catalysed by 4-aminobutyrate aminotransferase / (S)-3-amino-2-methylpropionate transaminase / 5-aminovalerate transaminase: gabT.
  Propanoyl-CoA <=> Propanoyl phosphate. Propanoyl-CoA + Orthophosphate <=> Propanoyl phosphate + CoA (R00921, EC 2.3.1.8). Catalysed by phosphate acetyltransferase: pta.
  Propanoyl-CoA <=> Enzyme N6-(S-propyldihydrolipoyl)lysine. Propanoyl-CoA + Enzyme N6-(dihydrolipoyl)lysine <=> CoA + Enzyme N6-(S-propyldihydrolipoyl)lysine (R10998, EC 2.3.1.168). Catalysed by 2-oxoisovalerate dehydrogenase E2 component (dihydrolipoyl transacylase): ABNF92_01210.
  L-Glutamate <=> L-Glutamine. L-Glutamine + H2O <=> L-Glutamate + Ammonia (R00256, EC 6.3.5.5). Catalysed by carbamoyl-phosphate synthase large subunit: carB; carbamoyl-phosphate synthase small subunit: carA.
  L-Glutamate <=> D-Glutamate (R00260, EC 5.1.1.3). Catalysed by glutamate racemase: murI (ABNF92_05560).
  2-Oxoglutarate <=> L-Glutamate. 2 L-Glutamate + NADP+ <=> L-Glutamine + 2-Oxoglutarate + NADPH + H+ (R00114, EC 1.4.1.13). Catalysed by glutamate synthase (NADPH) large chain: gltB.
  L-Glutamate <=> (S)-1-Pyrroline-5-carboxylate. (S)-1-Pyrroline-5-carboxylate + NAD+ + 2 H2O <=> L-Glutamate + NADH + H+ (R00707, EC 1.2.1.88). Catalysed by RHH-type transcriptional regulator, proline utilization regulon repressor / proline dehydrogenase / delta 1-pyrroline-5-carboxylate dehydrogenase: putA.
  2-Oxoglutarate <=> L-Glutamate. L-Glutamate + NAD+ + H2O <=> 2-Oxoglutarate + Ammonia + NADH + H+ (R00243, EC 1.4.1.2). Catalysed by glutamate dehydrogenase: ABNF92_15850.
  (4R)-4-Hydroxy-2-oxoglutarate <=> L-erythro-4-Hydroxyglutamate. L-erythro-4-Hydroxyglutamate + 2-Oxoglutarate <=> (4R)-4-Hydroxy-2-oxoglutarate + L-Glutamate (R05052, EC 2.6.1.1). Catalysed by aspartate aminotransferase: ABNF92_02520.
  L-erythro-4-Hydroxyglutamate <=> L-1-Pyrroline-3-hydroxy-5-carboxylate. L-1-Pyrroline-3-hydroxy-5-carboxylate + NAD+ + 2 H2O <=> L-erythro-4-Hydroxyglutamate + NADH + H+ (R04444, EC 1.2.1.88). Catalysed by RHH-type transcriptional regulator, proline utilization regulon repressor / proline dehydrogenase / delta 1-pyrroline-5-carboxylate dehydrogenase: putA.
  L-erythro-4-Hydroxyglutamate <=> L-1-Pyrroline-3-hydroxy-5-carboxylate. L-1-Pyrroline-3-hydroxy-5-carboxylate + NADP+ + 2 H2O <=> L-erythro-4-Hydroxyglutamate + NADPH + H+ (R04445, EC 1.2.1.88). Catalysed by RHH-type transcriptional regulator, proline utilization regulon repressor / proline dehydrogenase / delta 1-pyrroline-5-carboxylate dehydrogenase: putA.
  L-erythro-4-Hydroxyglutamate <=> L-4-Hydroxyglutamate semialdehyde. L-erythro-4-Hydroxyglutamate + NADH + H+ <=> L-4-Hydroxyglutamate semialdehyde + NAD+ + H2O (R05051, EC 1.2.1.88). Catalysed by RHH-type transcriptional regulator, proline utilization regulon repressor / proline dehydrogenase / delta 1-pyrroline-5-carboxylate dehydrogenase: putA.
  Glyoxylate <=> Glycolate. Glycolate + Acceptor <=> Glyoxylate + Reduced acceptor (R00476, EC 1.1.99.14). Catalysed by glycolate dehydrogenase FAD-binding subunit: glcE; glycolate dehydrogenase iron-sulfur subunit: glcF.
  Hydroxypyruvate <=> 2-Hydroxy-3-oxopropanoate (R01394, EC 5.3.1.22). Catalysed by hydroxypyruvate isomerase: hyi (ABNF92_11725).
  Acetate <=> Acetyl adenylate. ATP + Acetate <=> Diphosphate + Acetyl adenylate (R00316, EC 6.2.1.1). Catalysed by acetyl-CoA synthetase: ABNF92_05025, acs.
  Acetyl adenylate <=> Acetyl-CoA. Acetyl adenylate + CoA <=> AMP + Acetyl-CoA (R00236, EC 6.2.1.1). Catalysed by acetyl-CoA synthetase: ABNF92_05025, acs.
  Acetaldehyde <=> Acetate. Acetaldehyde + NAD+ + H2O <=> Acetate + NADH + H+ (R00710, EC 1.2.1.3). Catalysed by aldehyde dehydrogenase (NAD+): ABNF92_09705.
  Acetyl phosphate <=> Acetate. Acetyl phosphate + H2O <=> Acetate + Orthophosphate (R00317, EC 3.6.1.7). Catalysed by acylphosphatase: ABNF92_01620.
  L-Cysteate <=> 3-Sulfopyruvate. L-Cysteate + 2-Oxoglutarate <=> 3-Sulfopyruvate + L-Glutamate (R02433, EC 2.6.1.1). Catalysed by aspartate aminotransferase: ABNF92_02520.
  3-Sulfinylpyruvate <=> 3-Sulfino-L-alanine. 3-Sulfino-L-alanine + 2-Oxoglutarate <=> 3-Sulfinylpyruvate + L-Glutamate (R02619, EC 2.6.1.1). Catalysed by aspartate aminotransferase: ABNF92_02520.
  3-Sulfino-L-alanine <=> Hypotaurine. 3-Sulfino-L-alanine <=> Hypotaurine + CO2 (R02466, EC 4.1.1.15). Catalysed by glutamate decarboxylase: panP.
  Taurine <=> L-Cysteate. L-Cysteate <=> Taurine + CO2 (R01682, EC 4.1.1.15). Catalysed by glutamate decarboxylase: panP.
  Mercaptopyruvate <=> L-Cysteine. L-Cysteine + 2-Oxoglutarate <=> Mercaptopyruvate + Glutamate (R00896, EC 2.6.1.1). Catalysed by aspartate aminotransferase: ABNF92_02520.
  Phosphoenolpyruvate <=> Pyruvate. Nucleoside triphosphate + Pyruvate <=> NDP + Phosphoenolpyruvate (R02320, EC 2.7.1.40). Catalysed by pyruvate kinase: pyk.
  Oxaloacetate <=> L-Aspartate. L-Aspartate + H2O + Oxygen <=> Oxaloacetate + Ammonia + Hydrogen peroxide (R00357, EC 1.4.3.16). Catalysed by L-aspartate oxidase: nadB.
  Oxaloacetate <=> Pyruvate. Oxaloacetate + 2 Sodium cation <=> Pyruvate + CO2 + 2 Sodium cation (R12212, EC 7.2.4.2). Catalysed by oxaloacetate decarboxylase (Na+ extruding) subunit alpha: oadA (ABNF92_02775).
  2-Oxoglutarate <=> Succinyl-CoA. 2-Oxoglutarate + CoA + NAD+ <=> Succinyl-CoA + CO2 + NADH + H+ (R08549, EC 1.2.1.105). Catalysed by 2-oxoglutarate dehydrogenase E2 component (dihydrolipoamide succinyltransferase): odhB.
  2-Hydroxy-6-oxoocta-2,4,7-trienoate <=> 3-Vinylcatechol. 3-Vinylcatechol + Oxygen <=> 2-Hydroxy-6-oxoocta-2,4,7-trienoate (R05404, EC 1.13.11.2). Catalysed by catechol 2,3-dioxygenase: ABNF92_03765.
  2-Methylpropanoyl-CoA <=> 2-Methylprop-2-enoyl-CoA. 2-Methylpropanoyl-CoA + Acceptor <=> 2-Methylprop-2-enoyl-CoA + Reduced acceptor (R02661, EC 1.3.8.7). Catalysed by acyl-CoA dehydrogenase: ABNF92_09800.
  2-Methylprop-2-enoyl-CoA <=> (S)-3-Hydroxyisobutyryl-CoA. 2-Methylprop-2-enoyl-CoA + H2O <=> (S)-3-Hydroxyisobutyryl-CoA (R04224, EC 4.2.1.17). Catalysed by 3-hydroxyacyl-CoA dehydrogenase / enoyl-CoA hydratase / 3-hydroxybutyryl-CoA epimerase: ABNF92_03275; 3-hydroxyacyl-CoA dehydrogenase / enoyl-CoA hydratase / 3-hydroxybutyryl-CoA epimerase / enoyl-CoA isomerase: fadB.
  (S)-3-Hydroxyisobutyrate <=> (S)-Methylmalonate semialdehyde. (S)-3-Hydroxyisobutyrate + NAD+ <=> (S)-Methylmalonate semialdehyde + NADH + H+ (R05066, EC 1.1.1.31). Catalysed by 3-hydroxyisobutyrate dehydrogenase: mmsB (ABNF92_05070).
  (S)-Methylmalonate semialdehyde <=> Methylmalonate. (S)-Methylmalonate semialdehyde + NAD+ + H2O <=> Methylmalonate + NADH + H+ (R03869, EC 1.2.1.3). Catalysed by aldehyde dehydrogenase (NAD+): ABNF92_09705.
  (S)-Methylmalonate semialdehyde <=> L-3-Aminoisobutanoate. L-3-Aminoisobutanoate + 2-Oxoglutarate <=> (S)-Methylmalonate semialdehyde + L-Glutamate (R04188, EC 2.6.1.22). Catalysed by 4-aminobutyrate aminotransferase / (S)-3-amino-2-methylpropionate transaminase / 5-aminovalerate transaminase: gabT.
  2-Methylpropanoyl-CoA <=> [Dihydrolipoyllysine-residue (2-methylpropanoyl)transferase] S-(2-methylpropanoyl)dihydrolipoyllysine. 2-Methylpropanoyl-CoA + Enzyme N6-(dihydrolipoyl)lysine <=> CoA + [Dihydrolipoyllysine-residue (2-methylpropanoyl)transferase] S-(2-methylpropanoyl)dihydrolipoyllysine (R02662, EC 2.3.1.168). Catalysed by 2-oxoisovalerate dehydrogenase E2 component (dihydrolipoyl transacylase): ABNF92_01210.
  (9Z,12Z,15Z)-Octadecatrienoic acid <=> Phosphatidylcholine. Phosphatidylcholine + H2O <=> 1-Acyl-sn-glycero-3-phosphocholine + (9Z,12Z,15Z)-Octadecatrienoic acid (R07859, EC 3.1.1.4). Catalysed by phospholipase A1/A2: ABNF92_08625.
  (9Z,12Z,15Z)-Octadecatrienoic acid <=> Phosphatidylcholine. Phosphatidylcholine + H2O <=> 2-Acyl-sn-glycero-3-phosphocholine + (9Z,12Z,15Z)-Octadecatrienoic acid (R07860, EC 3.1.1.32). Catalysed by phospholipase A1/A2: ABNF92_08625.
  2-Phenylacetamide <=> Phenylacetic acid. 2-Phenylacetamide + H2O <=> Phenylacetic acid + Ammonia (R02540, EC 3.5.1.4). Catalysed by amidase: ABNF92_04570, ABNF92_09905.
  L-Phenylalanine <=> 2-Phenylacetamide. L-Phenylalanine + Oxygen <=> 2-Phenylacetamide + CO2 (R00698, EC 1.11.1.21). Catalysed by catalase-peroxidase: katG (ABNF92_02395).
  4-Coumaryl alcohol <=> p-Hydroxyphenyl lignin (R04007, EC 1.11.1.21). Catalysed by catalase-peroxidase: katG.
  Coniferyl alcohol <=> Guaiacyl lignin (R02596, EC 1.11.1.21). Catalysed by catalase-peroxidase: katG.
  Sinapyl alcohol <=> Syringyl lignin (R03919, EC 1.11.1.21). Catalysed by catalase-peroxidase: katG.
  Itaconate <=> Itaconyl-CoA. ATP + Itaconate + CoA <=> ADP + Orthophosphate + Itaconyl-CoA (R02404, EC 6.2.1.5). Catalysed by succinyl-CoA synthetase alpha subunit: sucD; succinyl-CoA synthetase beta subunit: sucC.
  GTP <=> GMP. GTP + H2O <=> GMP + Diphosphate (R00426, EC 3.6.1.9). Catalysed by nucleoside triphosphate diphosphatase: mazG.
  GTP <=> Guanosine 3'-diphosphate 5'-triphosphate. ATP + GTP <=> AMP + Guanosine 3'-diphosphate 5'-triphosphate (R00429, EC 2.7.6.5). Catalysed by GTP pyrophosphokinase: relA (ABNF92_05620); GTP diphosphokinase / guanosine-3',5'-bis(diphosphate) 3'-diphosphatase: ABNF92_07795.
  Guanosine 3'-diphosphate 5'-triphosphate <=> Guanosine 3',5'-bis(diphosphate). Guanosine 3'-diphosphate 5'-triphosphate + H2O <=> Guanosine 3',5'-bis(diphosphate) + Orthophosphate (R03409, EC 3.6.1.11, 3.6.1.40). Catalysed by exopolyphosphatase / guanosine-5'-triphosphate,3'-diphosphate pyrophosphatase: ppx (ABNF92_08550).
  Guanosine 3',5'-bis(diphosphate) <=> GDP. Guanosine 3',5'-bis(diphosphate) + H2O <=> GDP + Diphosphate (R00336, EC 3.1.7.2). Catalysed by GTP diphosphokinase / guanosine-3',5'-bis(diphosphate) 3'-diphosphatase: ABNF92_07795.
  GDP <=> GTP. GTP + Pyruvate <=> GDP + Phosphoenolpyruvate (R00430, EC 2.7.1.40). Catalysed by pyruvate kinase: pyk.
  Xanthosine 5'-phosphate <=> Xanthosine. Xanthosine 5'-phosphate + H2O <=> Xanthosine + Orthophosphate (R02719, EC 3.1.3.5). Catalysed by 5'/3'-nucleotidase: surE.
  dGTP <=> dGMP. dGTP + H2O <=> dGMP + Diphosphate (R01855, EC 3.6.1.-). Catalysed by XTP/dITP diphosphohydrolase: rdgB (ABNF92_08290).
  Deoxyguanosine <=> dGMP. dGMP + H2O <=> Deoxyguanosine + Orthophosphate (R01968, EC 3.1.3.5, 3.1.3.89). Catalysed by 5'/3'-nucleotidase: surE; 5'-deoxynucleotidase: yfbR (ABNF92_10080).
  Tetrahydrofolate <=> 10-Formyltetrahydrofolate. 10-Formyltetrahydrofolate + H2O <=> Formate + Tetrahydrofolate (R00944, EC 3.5.1.10). Catalysed by formyltetrahydrofolate deformylase: purU (ABNF92_02585).
  Tetrahydrofolate <=> 10-Formyltetrahydrofolate. L-Methionyl-tRNA + 10-Formyltetrahydrofolate <=> Tetrahydrofolate + N-Formylmethionyl-tRNA (R03940, EC 2.1.2.9). Catalysed by methionyl-tRNA formyltransferase: fmt (ABNF92_10675).
  Tetrahydrofolate <=> 5,10-Methenyltetrahydrofolate. 5'-Phosphoribosylglycinamide + 5,10-Methenyltetrahydrofolate + H2O <=> 5'-Phosphoribosyl-N-formylglycinamide + Tetrahydrofolate (R04326, EC 2.1.2.2). Catalysed by phosphoribosylglycinamide formyltransferase 1: purN.
  AMP <=> Adenine. AMP + H2O <=> Adenine + D-Ribose 5-phosphate (R00182, EC 3.2.2.4). Catalysed by pyrimidine/purine-5'-nucleotide nucleosidase: ppnN (ABNF92_12100).
  Adenosine <=> Adenine. Adenosine + Orthophosphate <=> Adenine + alpha-D-Ribose 1-phosphate (R01561, EC 2.4.2.1). Catalysed by purine-nucleoside/S-methyl-5'-thioadenosine phosphorylase / adenosine deaminase: pgeF.
  AMP <=> Adenine. AMP + Diphosphate <=> Adenine + 5-Phospho-alpha-D-ribose 1-diphosphate (R00190, EC 2.4.2.7). Catalysed by adenine phosphoribosyltransferase: ABNF92_16480.
  ATP <=> AMP. ATP + H2O <=> AMP + Diphosphate (R00087, EC 3.6.1.9). Catalysed by nucleoside triphosphate diphosphatase: mazG.
  3',5'-Cyclic AMP <=> AMP. 3',5'-Cyclic AMP + H2O <=> AMP (R00191, EC 3.1.4.53). Catalysed by 3',5'-cyclic-AMP phosphodiesterase: cpdA (ABNF92_06990).
  dATP <=> dADP. dATP + Pyruvate <=> dADP + Phosphoenolpyruvate (R01138, EC 2.7.1.40). Catalysed by pyruvate kinase: pyk.
  dADP <=> dAMP. ATP + dAMP <=> ADP + dADP (R01547, EC 2.7.4.3). Catalysed by adenylate kinase: adk.
  dAMP <=> Deoxyadenosine. dAMP + H2O <=> Deoxyadenosine + Orthophosphate (R02088, EC 3.1.3.5, 3.1.3.89). Catalysed by 5'/3'-nucleotidase: surE; 5'-deoxynucleotidase: yfbR.
  1-(5'-Phosphoribosyl)-5-amino-4-imidazolecarboxamide <=> 5-Amino-4-imidazolecarboxyamide. 1-(5'-Phosphoribosyl)-5-amino-4-imidazolecarboxamide + Diphosphate <=> 5-Amino-4-imidazolecarboxyamide + 5-Phospho-alpha-D-ribose 1-diphosphate (R04378, EC 2.4.2.7). Catalysed by adenine phosphoribosyltransferase: ABNF92_16480.
  Dimethylallyl diphosphate <=> tRNA containing 6-isopentenyladenosine. Dimethylallyl diphosphate + tRNA adenine <=> Diphosphate + tRNA containing 6-isopentenyladenosine (R01122, EC 2.5.1.75). Catalysed by tRNA dimethylallyltransferase: miaA (ABNF92_16695).
  (S)-2-Methylbutanoyl-CoA <=> [Dihydrolipoyllysine-residue (2-methylpropanoyl)transferase] S-(2-methylbutanoyl)dihydrolipoyllysine. (S)-2-Methylbutanoyl-CoA + Enzyme N6-(dihydrolipoyl)lysine <=> CoA + [Dihydrolipoyllysine-residue (2-methylpropanoyl)transferase] S-(2-methylbutanoyl)dihydrolipoyllysine (R03174, EC 2.3.1.168). Catalysed by 2-oxoisovalerate dehydrogenase E2 component (dihydrolipoyl transacylase): ABNF92_01210.
  D-Fructose 1-phosphate <=> Glycerone phosphate. D-Fructose 1-phosphate <=> Glycerone phosphate + D-Glyceraldehyde (R02568, EC 4.1.2.13). Catalysed by fructose-bisphosphate aldolase, class II: fba.
  CTP <=> CMP. CTP + H2O <=> CMP + Diphosphate (R00515, EC 3.6.1.9). Catalysed by nucleoside triphosphate diphosphatase: mazG.
  CMP <=> Cytosine. CMP + H2O <=> Cytosine + D-Ribose 5-phosphate (R00510, EC 3.2.2.10). Catalysed by pyrimidine/purine-5'-nucleotide nucleosidase: ppnN.
  CMP <=> Cytidine. CMP + H2O <=> Cytidine + Orthophosphate (R00511, EC 3.1.3.5). Catalysed by 5'/3'-nucleotidase: surE.
  Uracil <=> Cytosine. Cytosine + H2O <=> Uracil + Ammonia (R00974, EC 3.5.4.1). Catalysed by cytosine/creatinine deaminase: codA (ABNF92_15200).
  CDP <=> CMP. ATP + CMP <=> ADP + CDP (R00512, EC 2.7.4.25). Catalysed by CMP/dCMP kinase: cmk (ABNF92_02555).
  dCTP <=> dCMP. dCTP + H2O <=> dCMP + Diphosphate (R01668, EC 3.6.1.12). Catalysed by dCTP diphosphatase: ABNF92_01510.
  dCTP <=> dUTP. dCTP + H2O <=> dUTP + Ammonia (R02325, EC 3.5.4.13). Catalysed by dCTP deaminase: dcd (ABNF92_02950).
  dUDP <=> dUMP. ATP + dUMP <=> ADP + dUDP (R02098, EC 2.7.4.9). Catalysed by dTMP kinase: tmk.
  L-Serine <=> 5,10-Methylenetetrahydromethanopterin. L-Serine + 5,6,7,8-Tetrahydromethanopterin <=> 5,10-Methylenetetrahydromethanopterin + Glycine + H2O (R09099, EC 2.1.2.1). Catalysed by glycine hydroxymethyltransferase: glyA.
  Uroporphyrinogen I <=> Coproporphyrinogen I. Uroporphyrinogen I <=> Coproporphyrinogen I + 4 CO2 (R04972, EC 4.1.1.37). Catalysed by uroporphyrinogen decarboxylase: hemE.
  Heme <=> Heme O. Heme + H2O + trans,trans-Farnesyl diphosphate <=> Heme O + Diphosphate (R07411, EC 2.5.1.141). Catalysed by heme o synthase: cyoE (ABNF92_10495).
  Hydroxyproline <=> L-1-Pyrroline-3-hydroxy-5-carboxylate. Hydroxyproline + NAD+ <=> L-1-Pyrroline-3-hydroxy-5-carboxylate + NADH + H+ (R03291, EC 1.5.1.2). Catalysed by pyrroline-5-carboxylate reductase: proC.
  Hydroxyproline <=> L-1-Pyrroline-3-hydroxy-5-carboxylate. Hydroxyproline + NADP+ <=> L-1-Pyrroline-3-hydroxy-5-carboxylate + NADPH + H+ (R03293, EC 1.5.1.2). Catalysed by pyrroline-5-carboxylate reductase: proC.
  UMP <=> UTP. UTP + H2O <=> UMP + Diphosphate (R00662, EC 3.6.1.9). Catalysed by nucleoside triphosphate diphosphatase: mazG.
  UMP <=> Uridine. UMP + H2O <=> Uridine + Orthophosphate (R00963, EC 3.1.3.5). Catalysed by 5'/3'-nucleotidase: surE.
  UMP <=> Uracil. UMP + Diphosphate <=> Uracil + 5-Phospho-alpha-D-ribose 1-diphosphate (R00966, EC 2.4.2.9). Catalysed by uracil phosphoribosyltransferase: upp (ABNF92_17770); pyrimidine operon attenuation protein / uracil phosphoribosyltransferase: pyrR (ABNF92_11610).

This pathway is Metabolic pathways - Marinobacter sp. MMG032.
KEGG pathway mamm01100
